# Cardiolipin Biosynthesis CL(22:5(4Z,7Z,10Z,13Z,16Z)/18:2(9Z,12Z)/22:5(7Z,10Z,13Z,16Z,19Z)/18:0) (SMP0072362, PW073378)

Organism: Mus musculus
Category: Metabolic

## Summary
Cardiolipin (CL) is an important component of the inner mitochondrial membrane where it constitutes about 20% of the total lipid composition. It is essential for the optimal function of numerous enzymes that are involved in mitochondrial energy metabolism (Wikipedia). Cardiolipin biosynthesis occurs mainly in the mitochondria, but there also exists an alternative synthesis route for CDP-diacylglycerol that takes place in the endoplasmic reticulum. This second route may supplement this pathway. All membrane-localized enzymes are coloured dark green in the image. First, dihydroxyacetone phosphate (or glycerone phosphate) from glycolysis is used by the cytosolic enzyme glycerol-3-phosphate dehydrogenase [NAD(+)] to synthesize sn-glycerol 3-phosphate. Second, the mitochondrial outer membrane enzyme glycerol-3-phosphate acyltransferase esterifies an acyl-group to the sn-1 position of sn-glycerol 3-phosphate to form 1-acyl-sn-glycerol 3-phosphate (lysophosphatidic acid or LPA). Third, the enzyme 1-acyl-sn-glycerol-3-phosphate acyltransferase converts LPA into phosphatidic acid (PA or 1,2-diacyl-sn-glycerol 3-phosphate) by esterifying an acyl-group to the sn-2 position of the glycerol backbone. PA is then transferred to the inner mitochondrial membrane to continue cardiolipin synthesis. Fourth, magnesium-dependent phosphatidate cytidylyltransferase catalyzes the conversion of PA into CDP-diacylglycerol. Fifth, CDP-diacylglycerol--glycerol-3-phosphate 3-phosphatidyltransferase synthesizes phosphatidylglycerophosphate (PGP). Sixth, phosphatidylglycerophosphatase and protein-tyrosine phosphatase dephosphorylates PGP to form phosphatidylglycerol (PG). Last, cardiolipin synthase catalyzes the synthesis of cardiolipin by transferring a phosphatidyl group from a second CDP-diacylglycerol to PG. It requires a divalent metal cation cofactor.

## Steps
1. NADH + Dihydroxyacetone phosphate + Hydrogen Ion => NAD + Glycerol 3-phosphate; enzyme: Glycerol-3-phosphate dehydrogenase [NAD(+)], cytoplasmic (Gpd1)
2. Osbondoyl-CoA + Glycerol 3-phosphate => Coenzyme A + LPA(22:5(4Z,7Z,10Z,13Z,16Z)/0:0); enzyme: Glycerol-3-phosphate acyltransferase 1, mitochondrial (Gpam)
3. Linoleoyl-CoA + LPA(22:5(4Z,7Z,10Z,13Z,16Z)/0:0) => PA(22:5(4Z,7Z,10Z,13Z,16Z)/18:2(9Z,12Z)) + Coenzyme A; enzyme: 1-acyl-sn-glycerol-3-phosphate acyltransferase epsilon (Agpat5)
4. Transport: PA(22:5(4Z,7Z,10Z,13Z,16Z)/18:2(9Z,12Z)) [Mitochondrial Outer Membrane] => PA(22:5(4Z,7Z,10Z,13Z,16Z)/18:2(9Z,12Z)) [Mitochondrial Inner Membrane]
5. PA(22:5(4Z,7Z,10Z,13Z,16Z)/18:2(9Z,12Z)) + Cytidine triphosphate => CDP-DG(22:5(4Z,7Z,10Z,13Z,16Z)/18:2(9Z,12Z)) + Pyrophosphate; enzyme: Phosphatidate cytidylyltransferase 2 (Cds2); EC 2.7.7.41
6. CDP-DG(22:5(4Z,7Z,10Z,13Z,16Z)/18:2(9Z,12Z)) + Glycerol 3-phosphate => Cytidine monophosphate + PGP(22:5(4Z,7Z,10Z,13Z,16Z)/18:2(9Z,12Z)); enzyme: CDP-diacylglycerol--glycerol-3-phosphate 3-phosphatidyltransferase, mitochondrial (Pgs1); EC 2.7.8.5
7. Water + PGP(22:5(4Z,7Z,10Z,13Z,16Z)/18:2(9Z,12Z)) => PG(22:5(4Z,7Z,10Z,13Z,16Z)/18:2(9Z,12Z)) + Phosphate; enzyme: Phosphatidylglycerophosphatase and protein-tyrosine phosphatase 1 (Ptpmt1)
8. CDP-DG(22:5(7Z,10Z,13Z,16Z,19Z)/18:0) + PG(22:5(4Z,7Z,10Z,13Z,16Z)/18:2(9Z,12Z)) => Cytidine monophosphate + CL(22:5(4Z,7Z,10Z,13Z,16Z)/18:2(9Z,12Z)/22:5(7Z,10Z,13Z,16Z,19Z)/18:0); enzyme: Cardiolipin synthase (CMP-forming) (Crls1)

## Linked pathways
Glycolysis via Dihydroxyacetone phosphate

## Proteins
Glycerol-3-phosphate acyltransferase 1, mitochondrial (Gpam, Q61586); Phosphatidylglycerophosphatase and protein-tyrosine phosphatase 1 (Ptpmt1, Q66GT5); CDP-diacylglycerol--glycerol-3-phosphate 3-phosphatidyltransferase, mitochondrial (Pgs1, Q8BHF7); Phosphatidate cytidylyltransferase 2 (Cds2, Q99L43); 1-acyl-sn-glycerol-3-phosphate acyltransferase epsilon (Agpat5, Q9D1E8); Cardiolipin synthase (CMP-forming) (Crls1, Q80ZM8); Glycerol-3-phosphate dehydrogenase [NAD(+)], cytoplasmic (Gpd1, P13707)

## Metabolites
CDP-DG(22:5(4Z,7Z,10Z,13Z,16Z)/18:2(9Z,12Z)); CDP-DG(22:5(7Z,10Z,13Z,16Z,19Z)/18:0); CL(22:5(4Z,7Z,10Z,13Z,16Z)/18:2(9Z,12Z)/22:5(7Z,10Z,13Z,16Z,19Z)/18:0); Coenzyme A; Cytidine monophosphate; Cytidine triphosphate; Dihydroxyacetone phosphate; Glycerol 3-phosphate; Hydrogen Ion; LPA(22:5(4Z,7Z,10Z,13Z,16Z)/0:0); Linoleoyl-CoA; NAD; NADH; Osbondoyl-CoA; PA(22:5(4Z,7Z,10Z,13Z,16Z)/18:2(9Z,12Z)); PG(22:5(4Z,7Z,10Z,13Z,16Z)/18:2(9Z,12Z)); PGP(22:5(4Z,7Z,10Z,13Z,16Z)/18:2(9Z,12Z)); Phosphate; Pyrophosphate; Water